AAA044N04Balanced (celawson87/reverseEcology): Pyridoxin (Vitamin B6) Biosynthesis
Organism: an organism or community that the file does not name
3 reactions and 3 genes.

1. Pyridoxamine-5'-phosphate:oxygen oxidoreductase (deaminating) (rxn00208), EC 1.4.3.5
   H2O + O2 + Pyridoxamine phosphate → NH3 + Pyridoxal phosphate + H2O2  (cytoplasm)
   Genes: kb|g.236173.CDS.758

2. rxn05144
   L-Glutamine + Glyceraldehyde3-phosphate + D-Ribulose5-phosphate → 2 H+ + 3 H2O + Phosphate + L-Glutamate + Pyridoxal phosphate  (cytoplasm)
   Genes: kb|g.236173.CDS.447 or kb|g.236173.CDS.448

3. Pyridoxine 5-phosphate:oxygen oxidoreductase (deaminating) (rxn00209), EC 1.4.3.5
   O2 + Pyridoxine phosphate → Pyridoxal phosphate + H2O2  (cytoplasm)
   Genes: kb|g.236173.CDS.758